One subsystem of BY (cumbof/muODE), a genome-scale metabolic model of an organism or community that the file does not name: 7 reactions and 1 gene.

1. fumarate reductase, EC 1.3.5.1
   Fumarate + Menaquinol 8 -> Succinate + Menaquinone 8  (cytosol)
   Genes: CM170637_1_1173

2. fumarate reductase complex (i.e. FRD, involved in anaerobic respiration, repressed in aerobic respiration), EC 1.3.5.1
   Succinate + Ubiquinone-8 -> Fumarate + Ubiquinol-8  (cytosol)
   Genes: CM170637_1_1173

3. fumarate reductase, EC 1.3.5.1
   Fumarate + 2-Demethylmenaquinol 8 -> Succinate + 2-Demethylmenaquinone 8  (cytosol)
   Genes: CM170637_1_1173

4. Succinic dehydrogenase, EC 1.3.5.1
   Succinate + Ubiquinone-6 -> Fumarate + Ubiquinol-6  (cytosol)
   Genes: CM170637_1_1173

5. fumarate reductase, EC 1.3.5.1
   Fumarate + Menaquinol6 -> Succinate + Menaquinone6  (cytosol)
   Genes: CM170637_1_1173

6. succinate dehydrogenase (menaquinol 7:0 proton), EC 1.3.5.1
   Fumarate [cytosol] + mql7 [extracellular space] <-> Succinate [cytosol] + Menaquinone 7 [extracellular space]
   Genes: CM170637_1_1173

7. succinate dehydrogenase (methylmenaquinol 7: 0proton), EC 1.3.5.1
   Fumarate [cytosol] + methymenaquinol 7 [extracellular space] -> Succinate [cytosol] + methylmenaquinone 7 [extracellular space]
   Genes: CM170637_1_1173

Subsystem: NADH to fumarate electron transfer